Pathway: Inositol phosphate metabolism - Streptococcus constellatus subsp. pharyngis C1050
KEGG pathway scg00562
Organism: Streptococcus constellatus subsp. pharyngis C1050 (Prokaryotes > Bacteria > Bacilli > Streptococcus)
Derived from the reference map by orthology, which does not show that the pathway is active here.
Class: Metabolism > Carbohydrate metabolism

Reactions
1D-myo-Inositol 3-phosphate => myo-Inositol. 1D-myo-Inositol 3-phosphate + H2O <=> myo-Inositol + Orthophosphate (R01187, EC 3.1.3.25). Catalysed by myo-inositol-1(or 4)-monophosphatase: suhB (SCI_0725).
Inositol 1-phosphate => myo-Inositol. Inositol 1-phosphate + H2O <=> myo-Inositol + Orthophosphate (R01185, EC 3.1.3.25). Catalysed by myo-inositol-1(or 4)-monophosphatase: suhB.
Glycerone phosphate => D-Glyceraldehyde 3-phosphate. D-Glyceraldehyde 3-phosphate <=> Glycerone phosphate (R01015, EC 5.3.1.1). Catalysed by triosephosphate isomerase (TIM): tpiA (SCI_1346), SCI_1931.
myo-Inositol 4-phosphate => myo-Inositol. myo-Inositol 4-phosphate + H2O <=> myo-Inositol + Orthophosphate (R01186, EC 3.1.3.25). Catalysed by myo-inositol-1(or 4)-monophosphatase: suhB.
